One subsystem of KBase model GCF_000227665.2, a genome-scale metabolic model of Thiomicrospira aerophila AL3: 29 reactions and 9 genes.
The model file names no subsystems; reactions are grouped by the subsystem or pathway that their identifiers have in BiGG, VMH, KEGG or MetaCyc, so a group may be only a fragment of its pathway.

1. biotin-carboxyl-carrier-protein:carbon-dioxide ligase (ADP-forming), EC 6.3.4.14
   ATP + H2CO3 + Holo-[carboxylase] <-> ADP + Phosphate + H+ + Carboxybiotin-carboxyl-carrier protein  (cytosol)
   Genes: THIAE_RS07940 and THIAE_RS07935
   KEGG R04385

2. Dodecanoyl-[acyl-carrier protein]:malonyl-CoA C-acyltransferase(decarboxylating, oxoacyl- and enoyl-reducing), EC 1.3.1.9, 2.3.1.86
   NADH + 2 H+ + (2E)-Dodecenoyl-[acp] -> NAD + Dodecanoyl-ACP  (cytosol)
   Genes: THIAE_RS04535
   KEGG R04724

3. dodecanoyl-[acyl-carrier-protein]:malonyl-[acyl-carrier-protein] C-acyltransferase (decarboxylating), EC 2.3.1.179, 2.3.1.180, 2.3.1.41
   Dodecanoyl-ACP + Malonyl-acyl-carrierprotein- -> CO2 + 3-oxotetradecanoyl-acp + ACP  (cytosol)
   Genes: (THIAE_RS03110 and THIAE_RS03090) or THIAE_RS01520
   KEGG R04726

4. (3R)-3-Hydroxytetradecanoyl-[acyl-carrier-protein]:NADP+ oxidoreductase, EC 1.1.1.100, 2.3.1.85, 2.3.1.86
   NADP + HMA <-> NADPH + 3-oxotetradecanoyl-acp  (cytosol)
   Genes: THIAE_RS03100
   KEGG R04566

5. [Acyl-carrier-protein] acetyltransferase
   CoA + H+ + hexadecanoyl-acp <-> Palmitoyl-CoA + ACP  (cytosol)
   Genes: THIAE_RS03095

6. Malonyl-CoA:[acyl-carrier-protein] S-malonyltransferase, EC 2.3.1.39, 2.3.1.85, 2.3.1.86
   H+ + Malonyl-CoA + ACP <-> CoA + Malonyl-acyl-carrierprotein-  (cytosol)
   Genes: THIAE_RS03095
   KEGG R01626

7. butyryl-[acyl-carrier protein]:malonyl-[acyl-carrier-protein] C-acyltransferase (decarboxylating), EC 2.3.1.179, 2.3.1.180, 2.3.1.41
   Butyryl-ACP + Malonyl-acyl-carrierprotein- -> CO2 + 3-Oxohexanoyl-[acp] + ACP  (cytosol)
   Genes: (THIAE_RS03110 and THIAE_RS03090) or THIAE_RS01520
   KEGG R04952

8. (3R)-3-Hydroxyhexanoyl-[acyl-carrier-protein]:NADP+ oxidoreductase, EC 1.1.1.100, 2.3.1.85, 2.3.1.86
   NADP + D-3-Hydroxyhexanoyl-[acp] <-> NADPH + 3-Oxohexanoyl-[acp]  (cytosol)
   Genes: THIAE_RS03100
   KEGG R04953

9. acetyl-CoA:[acyl-carrier-protein] S-acetyltransferase, EC 2.3.1.179, 2.3.1.180, 2.3.1.38
   Acetyl-CoA + ACP <-> CoA + Acetyl-ACP  (cytosol)
   Genes: THIAE_RS03110 and THIAE_RS03090
   KEGG R01624

10. Acyl-[acyl-carrier-protein]:malonyl-[acyl-carrier-protein] C-acyltransferase (decarboxylating), EC 2.3.1.179, 2.3.1.180, 2.3.1.41
   Malonyl-acyl-carrierprotein- + Acetyl-ACP -> CO2 + Acetoacetyl-ACP + ACP  (cytosol)
   Genes: (THIAE_RS03110 and THIAE_RS03090) or THIAE_RS01520
   KEGG R04355

11. (3R)-3-Hydroxybutanoyl-[acyl-carrier protein]:NADP+ oxidoreductase, EC 1.1.1.100, 2.3.1.85, 2.3.1.86
   NADP + (R)-3-Hydroxybutanoyl-[acyl-carrier protein] <-> NADPH + Acetoacetyl-ACP  (cytosol)
   Genes: THIAE_RS03100
   KEGG R04533

12. fatty-acyl-ACP synthase (n-C14:0ACP), mitochondrial
   H2O + 2 NADP + CO2 + Myristoyl-ACP + ACP -> 2 NADPH + 2 H+ + Dodecanoyl-ACP + Malonyl-acyl-carrierprotein-  (cytosol)

13. hexanoyl-[acyl-carrier protein]:malonyl-[acyl-carrier-protein] C-acyltransferase (decarboxylating), EC 2.3.1.179, 2.3.1.180, 2.3.1.41
   H+ + Hexanoyl-ACP + Malonyl-acyl-carrierprotein- -> CO2 + 3-oxooctanoyl-acp + ACP  (cytosol)
   Genes: (THIAE_RS03110 and THIAE_RS03090) or THIAE_RS01520
   KEGG R04957

14. (3R)-3-Hydroxyoctanoyl-[acyl-carrier-protein]:NADP+ oxidoreductase, EC 1.1.1.100, 2.3.1.85, 2.3.1.86
   NADP + (R)-3-Hydroxyoctanoyl-[acyl-carrier protein] <-> NADPH + H+ + 3-oxooctanoyl-acp  (cytosol)
   Genes: THIAE_RS03100
   KEGG R04536

15. Decanoyl-[acyl-carrier protein]:malonyl-[acyl-carrier-protein] C-acyltransferase (decarboxylating), EC 2.3.1.179, 2.3.1.180, 2.3.1.41
   Decanoyl-ACP + Malonyl-acyl-carrierprotein- -> CO2 + 3-oxododecanoyl-acp + ACP  (cytosol)
   Genes: (THIAE_RS03110 and THIAE_RS03090) or THIAE_RS01520
   KEGG R04963

16. (3R)-3-Hydroxydodecanoyl-[acyl-carrier-protein]:NADP+ oxidoreductase, EC 1.1.1.100, 2.3.1.85, 2.3.1.86
   NADP + D-3-Hydroxydodecanoyl-[acp] <-> NADPH + 3-oxododecanoyl-acp  (cytosol)
   Genes: THIAE_RS03100
   KEGG R04964

17. Tetradecanoyl-[acyl-carrier protein]:malonyl-[acyl-carrier-protein] C-acyltransferase (decarboxylating), EC 2.3.1.179, 2.3.1.180, 2.3.1.41
   Myristoyl-ACP + Malonyl-acyl-carrierprotein- -> CO2 + 3-oxohexadecanoyl-acp + ACP  (cytosol)
   Genes: (THIAE_RS03110 and THIAE_RS03090) or THIAE_RS01520
   KEGG R04968

18. (3R)-3-Hydroxypalmitoyl-[acyl-carrier-protein]:NADP+ oxidoreductase, EC 1.1.1.100, 2.3.1.85, 2.3.1.86
   NADP + R-3-hydroxypalmitoyl-acyl-carrierprotein- <-> NADPH + 3-oxohexadecanoyl-acp  (cytosol)
   Genes: THIAE_RS03100
   KEGG R04543

19. Octanoyl-[acyl-carrier protein]:malonyl-[acyl-carrier-protein] C-acyltransferase (decarboxylating), EC 2.3.1.179, 2.3.1.180, 2.3.1.41
   Octanoyl-ACP + Malonyl-acyl-carrierprotein- -> CO2 + 3-oxodecanoyl-acp + ACP  (cytosol)
   Genes: (THIAE_RS03110 and THIAE_RS03090) or THIAE_RS01520
   KEGG R04960

20. (3R)-3-Hydroxydecanoyl-[acyl-carrier-protein]:NADP+ oxidoreductase, EC 1.1.1.100, 2.3.1.85, 2.3.1.86
   NADP + (R)-3-Hydroxydecanoyl-[acyl-carrier protein] <-> NADPH + H+ + 3-oxodecanoyl-acp  (cytosol)
   Genes: THIAE_RS03100
   KEGG R04534

21. Decanoyl-[acyl-carrier protein]:malonyl-CoA C-acyltransferase(decarboxylating, oxoacyl- and enoyl-reducing), EC 1.3.1.9, 2.3.1.86
   NADH + 2 H+ + (2E)-Decenoyl-[acp] -> NAD + Decanoyl-ACP  (cytosol)
   Genes: THIAE_RS04535
   KEGG R04961

22. Butyryl-[acyl-carrier protein]:malonyl-CoA C-acyltransferase(decarboxylating, oxoacyl- and enoyl-reducing), EC 1.3.1.9, 2.3.1.86
   NADH + 2 H+ + But-2-enoyl-[acyl-carrier protein] -> NAD + Butyryl-ACP  (cytosol)
   Genes: THIAE_RS04535
   KEGG R04429

23. rxn07579, EC 1.3.1.-, 1.3.1.9
   NADH + H+ + (2E)-Octadecenoyl-[acp] <-> NAD + Stearoyl-[acyl-carrier protein]  (cytosol)
   Genes: THIAE_RS04535
   KEGG R07765

24. fatty-acid--CoA ligase (hexadecenoate), peroxisomal
   ATP + CoA + hexadecenoate -> PPi + AMP + Hexadecenoyl-CoA  (cytosol)
   Genes: THIAE_RS10155

25. Octanoyl-[acyl-carrier protein]:malonyl-CoA C-acyltransferase(decarboxylating, oxoacyl- and enoyl-reducing), EC 1.3.1.9, 2.3.1.86
   NADH + H+ + (2E)-Octenoyl-[acp] -> NAD + Octanoyl-ACP  (cytosol)
   Genes: THIAE_RS04535
   KEGG R04958

26. Palmitate:CoA ligase (AMP-forming), EC 6.2.1.3
   ATP + CoA + Palmitate -> PPi + AMP + H+ + Palmitoyl-CoA  (cytosol)
   Genes: THIAE_RS10155
   KEGG R01280

27. Hexadecanoyl-[acyl-carrier protein]:malonyl-CoA C-acyltransferase(decarboxylating, oxoacyl- and enoyl-reducing), EC 1.3.1.9, 2.3.1.86
   NADH + H+ + (2E)-Hexadecenoyl-[acp] -> NAD + hexadecanoyl-acp  (cytosol)
   Genes: THIAE_RS04535
   KEGG R04969

28. Tetradecanoyl-[acyl-carrier protein]:malonyl-CoA C-acyltransferase(decarboxylating, oxoacyl- and enoyl-reducing), EC 1.3.1.9, 2.3.1.86
   NADH + 2 H+ + (2E)-Tetradecenoyl-[acp] -> NAD + Myristoyl-ACP  (cytosol)
   Genes: THIAE_RS04535
   KEGG R04966

29. Hexanoyl-[acyl-carrier protein]:malonyl-CoA C-acyltransferase(decarboxylating, oxoacyl- and enoyl-reducing), EC 1.3.1.9, 2.3.1.86
   NADH + H+ + (2E)-Hexenoyl-[acp] -> NAD + Hexanoyl-ACP  (cytosol)
   Genes: THIAE_RS04535
   KEGG R04955

Subsystem: Fatty acid biosynthesis